Cysteine Metabolism in Lactiplantibacillus plantarum WCFS1
Subsystem of (lab-lplawcfs1)-(Lactobacillus_plantarum_WCFS1_includingChargeChemForm).seqplus (SystemsBioinformatics/metadraft), a genome-scale metabolic model of Lactiplantibacillus plantarum WCFS1. It holds 3 reactions and 3 genes.
The model file names no subsystems; reactions are grouped by the subsystem or pathway that their identifiers have in BiGG, VMH, KEGG or MetaCyc, so a group may be only a fragment of its pathway.

1. adenylyl sulfate kinase (ADSK), EC 2.7.1.25
   ATP + Adenosine 5 phosphosulfate => 3 Phosphoadenylyl sulfate + ADP + H  (cytosol)
   Genes: lp_1379

2. serine O acetyltransferase (SERAT), EC 2.3.1.30
   Acetyl CoA + L Serine <=> O Acetyl L serine + CoA  (cytosol)
   Genes: lp_0254

3. cysteine synthase (CYSS), EC 2.5.1.47, 2.5.1.65
   Hydrogen sulfide + O Acetyl L serine => Acetate + H + L Cysteine  (cytosol)
   Genes: lp_0256